One subsystem of AGORA2 Acinetobacter johnsonii CIP 64 6, a genome-scale metabolic model of Acinetobacter johnsonii CIP 64 6, version 2.01: 23 reactions and 31 genes.

1. Methyltransferase, EC 2.1.1.-
   5 Methyltetrahydropteroyltri L glutamate + S-Adenosyl-L-homocysteine + H+ <-> S-Adenosyl-L-methionine + Tetrahydropteroyltri L glutamate  (cytosol)
   Genes: F986_RS02495

2. S-adenosyl-L-methionine:S-adenosyl-L-methionine 3-amino-3-carboxypropyltransferase
   3 S-Adenosyl-L-methionine <-> 3 5-Methylthioadenosine + 4 H+ + Nicotianamine  (cytosol)
   Genes: F986_RS06330

3. Adenosylhomocysteinase, EC 3.3.1.1
   S-Adenosyl-L-homocysteine + H2O <-> Adenosine + L-homocysteine  (cytosol)
   Genes: F986_RS08220 or WP_004693946.1

4. O-Acetyl-L-homoserine acetate-lyase, EC 2.5.1.49
   O-Acetyl-L-homoserine + Reduced thioredoxin + thiosulfate(2-) <-> Acetate + H+ + L-homocysteine + Sulfite + Oxidized thioredoxin  (cytosol)
   Genes: F986_RS16465 or F986_RS02145

5. cysteine synthase (Thiosulfate), EC 2.5.1.47
   O-Acetyl-L-serine + Reduced thioredoxin + thiosulfate(2-) <-> Acetate + L-cysteine + H+ + Sulfite + Oxidized thioredoxin  (cytosol)
   Genes: F986_RS06330

6. Cysteine Desulfhydrase, EC 4.4.1.1
   L-cysteine + H2O -> Hydrogen sulfide + Ammonium + Pyruvate  (cytosol)
   Genes: WP_017396884.1 or F986_RS01410

7. O-acetylhomoserine (thiol)-lyase, EC 2.5.1.49
   O-Acetyl-L-homoserine + Hydrogen sulfide -> Acetate + H+ + L-homocysteine  (cytosol)
   Genes: 1217663.3.2636.peg or 1217663.3.3257.peg

8. Cystathionine Beta-Synthase, EC 4.2.1.22
   L-homocysteine + L-serine -> L-cystathionine + H2O  (cytosol)
   Genes: 1217663.3.592_5.peg or 1217663.3.67_7.peg

9. cystathionine b-lyase, EC 4.4.1.8
   L-cystathionine + H2O -> L-homocysteine + Ammonium + Pyruvate  (cytosol)
   Genes: 1217663.3.3113_18.peg

10. Methionine Synthase, EC 2.1.1.13
   5-Methyltetrahydrofolate + L-homocysteine -> H+ + L-methionine + 5,6,7,8-Tetrahydrofolate  (cytosol)
   Genes: 1217663.3.1215.peg

11. Methionine Adenosyltransferase, EC 2.5.1.6
   ATP + H2O + L-methionine -> S-Adenosyl-L-methionine + phosphate + Diphosphate  (cytosol)
   Genes: F986_RS15695

12. L-methionine-S-oxide reductase, reversible, EC 1.8.4.13, 1.8.4.14
   L-Methionine Sulfoxide + Reduced thioredoxin <-> H2O + L-methionine + Oxidized thioredoxin  (cytosol)
   Genes: F986_RS04210

13. 5 methyltetrahydropteroyltriglutamate homocysteine S methyltransferase, EC 2.1.1.14
   5 Methyltetrahydropteroyltri L glutamate + L-homocysteine -> L-methionine + Tetrahydropteroyltri L glutamate  (cytosol)
   Genes: 1217663.3.3328_18.peg

14. 3-sulfolactate bisulfite-lyase
   3-Sulfolactate <-> H+ + Pyruvate + Sulfite  (cytosol)
   Genes: WP_004693583.1 or F986_RS07305

15. 3-Mercaptopyruvate:Cyanide Sulfurtransferase, EC 2.8.1.2
   3-mercaptopyruvate + Sulfite -> Pyruvate + thiosulfate(2-)  (cytosol)
   Genes: F986_RS15500 or F986_RS14220

16. cysteine synthase, EC 2.5.1.47
   O-Acetyl-L-serine + Hydrogen sulfide -> Acetate + L-cysteine + H+  (cytosol)
   Genes: 1217663.3.592_5.peg or 1217663.3.67_7.peg

17. O-succinylhomoserine lyase (H2S), irreversible, EC 4.2.99.9
   Hydrogen sulfide + O-Succinyl-L-homoserine -> H+ + L-homocysteine + Succinate  (cytosol)
   Genes: WP_004697048.1 or F986_RS16465 or F986_RS02145

18. S-adenosylhomocysteine nucleosidase reversible, EC 3.2.2.9
   S-Adenosyl-L-homocysteine + H2O <-> Adenine + S-Ribosyl-L-homocysteine  (cytosol)
   Genes: F986_RS00060 and F986_RS00060

19. homoserine O-trans-acetylase, EC 2.3.1.31
   Acetyl-CoA + L-homoserine <-> O-Acetyl-L-homoserine + CoA  (cytosol)
   Genes: 1217663.3.155.peg

20. 3-Mercaptolactate:NAD+ Oxidoreductase, EC 1.1.1.27
   3-Mercaptolactate + NAD+ <-> H+ + 3-mercaptopyruvate + NADH  (cytosol)
   Genes: F986_RS08395 or F986_RS04105

21. 3-Mercaptopyruvate Sulfurtransferase, EC 2.8.1.2
   hydrogen cyanide + 3-mercaptopyruvate -> H+ + Pyruvate + thiocyanate  (cytosol)
   Genes: F986_RS14220 or F986_RS15500

22. RE3009C
   Phosphoadenosine phosphosulfate + Reduced thioredoxin -> 2 H+ + adenosine 3,5-bismonophosphate(4-) + Sulfite + Oxidized thioredoxin  (cytosol)
   Genes: F986_RS10115 and F986_RS10115

23. Serine acetyltransferase (EC 2.3.1.30)
   Acetyl-CoA + L-serine -> O-Acetyl-L-serine + CoA  (cytosol)
   Genes: 1217663.3.2076_1.peg or 1217663.3.2254_1.peg or 1217663.3.2896_1.peg or 1217663.3.2898_3.peg

Genes: F986_RS02495, F986_RS08220, WP_004693946.1, F986_RS00060, 1217663.3.2636.peg, 1217663.3.3257.peg, F986_RS16465, F986_RS02145, F986_RS06330, WP_017396884.1, F986_RS01410, 1217663.3.592_5.peg, 1217663.3.67_7.peg, 1217663.3.3113_18.peg, F986_RS15500, F986_RS14220, 1217663.3.155.peg, F986_RS08395, F986_RS04105, F986_RS15695, 1217663.3.1215.peg, F986_RS04210, 1217663.3.3328_18.peg, F986_RS10115, 1217663.3.2076_1.peg, 1217663.3.2254_1.peg, 1217663.3.2896_1.peg, 1217663.3.2898_3.peg, WP_004697048.1, WP_004693583.1, F986_RS07305

Subsystem: Methionine and cysteine metabolism